# Phenazine biosynthesis - Streptomyces sp. S1D4-11
KEGG pathway stsd00405
Organism: Streptomyces sp. S1D4-11 (Prokaryotes > Bacteria > Actinomycetota > Streptomyces)
Genes are placed on KEGG's reference pathway by orthology. The organism may not use every step.
Class: Metabolism > Biosynthesis of other secondary metabolites

Reactions
* Chorismate => 2-Amino-2-deoxyisochorismate. 2-Amino-2-deoxyisochorismate + L-Glutamate <=> Chorismate + L-Glutamine (R08956, EC 2.6.1.86). Catalysed by 2-amino-4-deoxychorismate synthase: HEP87_16660.
* Chorismate => Anthranilate. Chorismate + L-Glutamine <=> Anthranilate + Pyruvate + L-Glutamate (R00986, EC 4.1.3.27). Catalysed by anthranilate synthase component I: HEP87_16250.
